Pathway: Propanoate metabolism - Solibacillus silvestris DSM 12223
KEGG pathway ssil00640
Organism: Solibacillus silvestris DSM 12223 (Prokaryotes > Bacteria > Bacilli > Solibacillus)
Projected from a reference pathway through KEGG orthologs, so not all of it need apply to this organism.
Class: Metabolism > Carbohydrate metabolism

Propanoyl-CoA metabolism, propanoyl-CoA => succinyl-CoA (module M00741, partly present)
1) Propanoyl-CoA => (S)-Methylmalonyl-CoA. ATP + Propanoyl-CoA + HCO3- <=> ADP + Orthophosphate + (S)-Methylmalonyl-CoA (R01859, EC 6.4.1.3). Catalysed by propionyl-CoA carboxylase beta subunit: SOLI23_10165.
2) (S)-Methylmalonyl-CoA <=> (R)-Methylmalonyl-CoA. (R)-Methylmalonyl-CoA <=> (S)-Methylmalonyl-CoA (R02765, EC 5.1.99.1). Catalysed by methylmalonyl-CoA/ethylmalonyl-CoA epimerase: SOLI23_10170.
3) (R)-Methylmalonyl-CoA <=> Succinyl-CoA (R00833, EC 5.4.99.2). Catalysed by methylmalonyl-CoA mutase: SOLI23_10190, SOLI23_10195.

Further reactions
* Propanoyl-CoA <=> Propenoyl-CoA. Electron-transferring flavoprotein + Propanoyl-CoA <=> Reduced electron-transferring flavoprotein + Propenoyl-CoA (R04432, EC 1.3.8.1). Catalysed by butyryl-CoA dehydrogenase: SOLI23_01410.
* 3-Oxopropanoate => Acetyl-CoA. 3-Oxopropanoate + CoA + NAD+ <=> Acetyl-CoA + CO2 + NADH + H+ (R00705, EC 1.2.1.18, 1.2.1.27). Catalysed by malonate-semialdehyde dehydrogenase (acetylating) / methylmalonate-semialdehyde dehydrogenase: SOLI23_14915.
* 3-Oxopropanoate => Acetyl-CoA. 3-Oxopropanoate + CoA + NADP+ <=> Acetyl-CoA + CO2 + NADPH + H+ (R00706, EC 1.2.1.18). Catalysed by malonate-semialdehyde dehydrogenase (acetylating) / methylmalonate-semialdehyde dehydrogenase: SOLI23_14915.
* Oxaloacetate + Propanoyl-CoA <=> 2-Methylcitrate. 2-Methylcitrate + CoA <=> Propanoyl-CoA + Oxaloacetate + H2O (R00931, EC 2.3.3.5). Catalysed by 2-methylcitrate synthase: SOLI23_12350.
* (Z)-But-2-ene-1,2,3-tricarboxylate <=> (2S,3R)-3-Hydroxybutane-1,2,3-tricarboxylate. (2S,3R)-3-Hydroxybutane-1,2,3-tricarboxylate <=> (Z)-But-2-ene-1,2,3-tricarboxylate + H2O (R04425, EC 4.2.1.99). Catalysed by aconitate hydratase A / 2-methylisocitrate dehydratase: SOLI23_07560.
* (2S,3R)-3-Hydroxybutane-1,2,3-tricarboxylate <=> Succinate. (2S,3R)-3-Hydroxybutane-1,2,3-tricarboxylate <=> Pyruvate + Succinate (R00409, EC 4.1.3.30). Catalysed by isocitrate/methylisocitrate lyase: SOLI23_18980.
* Propanoyl-CoA <=> Propionyladenylate. Propionyladenylate + CoA <=> AMP + Propanoyl-CoA (R00926, EC 6.2.1.1). Catalysed by acetyl-CoA synthetase: SOLI23_12455, SOLI23_12540.
* Propionyladenylate <=> Propanoate. ATP + Propanoate <=> Diphosphate + Propionyladenylate (R01354, EC 6.2.1.1). Catalysed by acetyl-CoA synthetase: SOLI23_12455, SOLI23_12540.
* Propanoate <=> Propanoyl-CoA. ATP + Propanoate + CoA <=> ADP + Orthophosphate + Propanoyl-CoA (R00920, EC 6.2.1.13). Catalysed by acetate---CoA ligase (ADP-forming): SOLI23_10045.
* Thiamin diphosphate + 2-Oxobutanoate => 2-(alpha-Hydroxypropyl)thiamine diphosphate. 2-Oxobutanoate + Thiamin diphosphate <=> 2-(alpha-Hydroxypropyl)thiamine diphosphate + CO2 (R10996, EC 1.2.4.4). Catalysed by 2-oxoisovalerate dehydrogenase E1 component subunit alpha: SOLI23_10210; 2-oxoisovalerate dehydrogenase E1 component subunit beta: SOLI23_10205.
* 2-(alpha-Hydroxypropyl)thiamine diphosphate + Enzyme N6-(lipoyl)lysine <=> Enzyme N6-(S-propyldihydrolipoyl)lysine + Thiamin diphosphate (R10997, EC 1.2.4.4). Catalysed by 2-oxoisovalerate dehydrogenase E1 component subunit alpha: SOLI23_10210; 2-oxoisovalerate dehydrogenase E1 component subunit beta: SOLI23_10205.
* Enzyme N6-(S-propyldihydrolipoyl)lysine => Enzyme N6-(dihydrolipoyl)lysine + Propanoyl-CoA. Propanoyl-CoA + Enzyme N6-(dihydrolipoyl)lysine <=> CoA + Enzyme N6-(S-propyldihydrolipoyl)lysine (R10998, EC 2.3.1.168). Catalysed by 2-oxoisovalerate dehydrogenase E2 component (dihydrolipoyl transacylase): SOLI23_10200.
* Enzyme N6-(dihydrolipoyl)lysine => Enzyme N6-(lipoyl)lysine. Enzyme N6-(dihydrolipoyl)lysine + NAD+ <=> Enzyme N6-(lipoyl)lysine + NADH + H+ (R07618, EC 1.8.1.4). Catalysed by dihydrolipoyl dehydrogenase: SOLI23_02810, SOLI23_05145, SOLI23_10215.
* Propenoyl-CoA => Propanoyl-CoA. Propanoyl-CoA + NADP+ <=> Propenoyl-CoA + NADPH + H+ (R00919, EC 1.3.1.-). Catalysed by acrylyl-CoA reductase (NADPH): SOLI23_10055.
* Acetyl-CoA => Malonyl-CoA. ATP + Acetyl-CoA + HCO3- <=> ADP + Orthophosphate + Malonyl-CoA (R00742, EC 6.4.1.2). Catalysed by acetyl-CoA carboxylase, biotin carboxylase subunit: SOLI23_10365; acetyl-CoA carboxylase carboxyl transferase subunit alpha: SOLI23_12375; acetyl-CoA carboxylase carboxyl transferase subunit beta: SOLI23_12380; acetyl-CoA carboxylase biotin carboxyl carrier protein: SOLI23_03025, SOLI23_10370.
* (S)-Methylmalonate semialdehyde => Propanoyl-CoA. (S)-Methylmalonate semialdehyde + CoA + NAD+ <=> Propanoyl-CoA + CO2 + NADH + H+ (R00935, EC 1.2.1.27). Catalysed by malonate-semialdehyde dehydrogenase (acetylating) / methylmalonate-semialdehyde dehydrogenase: SOLI23_14915.
* Succinate <=> Succinyl-CoA. ATP + Succinate + CoA <=> ADP + Orthophosphate + Succinyl-CoA (R00405, EC 6.2.1.5). Catalysed by succinyl-CoA synthetase alpha subunit: SOLI23_03520; succinyl-CoA synthetase beta subunit: sucC (SOLI23_03515).
* Glycerone phosphate => Methylglyoxal. Glycerone phosphate <=> Methylglyoxal + Orthophosphate (R01016, EC 4.2.3.3). Catalysed by methylglyoxal synthase: SOLI23_05105.
* (S)-Lactaldehyde <=> Methylglyoxal. (S)-Lactaldehyde + NADP+ <=> Methylglyoxal + NADPH + H+ (R02260, EC 1.1.1.283). Catalysed by methylglyoxal/glyoxal reductase: SOLI23_08785, SOLI23_15320, SOLI23_19260.
